AGORA2 Streptococcus mutans SM6: Glutathione metabolism
Organism: Streptococcus mutans SM6
5 reactions and 8 genes.

1. Alanyl Aminopeptidase (Cys-Gly), EC 3.4.11.1, 3.4.11.2, 3.4.11.23, 3.4.13.-, 3.4.13.18
   L-cysteinylglycine + H2O -> L-cysteine + Glycine  (cytosol)
   Genes: (WP_002262966.1 or SMU82_RS03285) or SMU82_RS00775 or SMU82_RS06330

2. Gamma-Glutamylcysteine Synthetase, EC 6.3.2.2
   ATP + L-cysteine + L-glutamate -> ADP + gamma-L-Glutamyl-L-cysteine + H+ + phosphate  (cytosol)
   Genes: SMU82_RS07705

3. Glutathione Synthetase, EC 6.3.2.3
   ATP + gamma-L-Glutamyl-L-cysteine + Glycine -> ADP + Reduced glutathione + H+ + phosphate  (cytosol)
   Genes: SMU82_RS07705

4. glutathione disulfide reductase, EC 1.8.1.7
   2 Reduced glutathione + NADP+ <-> Oxidized glutathione + H+ + NADPH  (cytosol)
   Genes: WP_002296198.1 or SMU82_RS03070

5. trypanothione:hydroperoxide oxidoreductase
   N1,N8-Bis(glutathionyl)spermidine + Hydroperoxide <-> H2O + ROH + Trypanothione disulfide  (cytosol)
   Genes: ahpC [WP_002263620.1]

Genes: WP_002262966.1, SMU82_RS03285, SMU82_RS00775, SMU82_RS06330, SMU82_RS07705, WP_002296198.1, SMU82_RS03070, ahpC